Thiamine metabolism in Clostridium pasteurianum BC1
Subsystem of KBase model GCF_000389635.1, a genome-scale metabolic model of Clostridium pasteurianum BC1. It holds 7 reactions and 5 genes.
The model file names no subsystems; reactions are grouped by the subsystem or pathway that their identifiers have in BiGG, VMH, KEGG or MetaCyc, so a group may be only a fragment of its pathway.

reaction | equation | compartment | EC | gene rule | PMID
rxn02484_c0: ATP:4-amino-5-hydroxymethyl-2-methylpyrimidine 5-phosphotransferase | ATP + Toxopyrimidine <=> ADP + H+ + 4-Amino-5-phosphomethyl-2-methylpyrimidine | cytosol | 2.7.1.49 | CLOPA_RS01030 | -
rxn03108_c0: ATP:4-amino-2-methyl-5-phosphomethylpyrimidine phosphotransferase | ATP + H+ + 4-Amino-5-phosphomethyl-2-methylpyrimidine <=> ADP + 4-Amino-2-methyl-5-diphosphomethylpyrimidine | cytosol | 2.7.4.7 | CLOPA_RS01030 | -
rxn02305_c0: 2-methyl-4-amino-5-hydroxymethylpyrimidine-diphosphate:4-methyl-5-(2-phosphoethyl)-thiazole 2-methyl-4-aminopyridine-5-methenyltransferase | 4-Methyl-5--2-phosphoethyl-thiazole + 4-Amino-2-methyl-5-diphosphomethylpyrimidine <=> PPi + Thiamine phosphate | cytosol | 2.5.1.3 | CLOPA_RS01045 | -
rxn00438_c0: ATP:thiamin-phosphate phosphotransferase | ATP + H+ + Thiamine phosphate => ADP + TPP | cytosol | 2.7.4.16 | - | -
rxn00440_c0: ATP:thiamine diphosphotransferase | ATP + Thiamin <=> AMP + TPP + H+ | cytosol | 2.7.6.2 | CLOPA_RS11605 | -
rxn03909_c0: 1-Deoxy-D-xylulose-5-phosphate pyruvate-lyase (carboxylating) | Pyruvate + H+ + Glyceraldehyde3-phosphate => CO2 + 1-deoxy-D-xylulose5-phosphate | cytosol | 2.2.1.7 | CLOPA_RS13285 | -
rxn03075_c0: ATP:4-methyl-5-(2-hydroxyethyl)-thiazole 2-phosphotransferase | ATP + 4-Methyl-5--2-hydroxyethyl-thiazole <=> ADP + H+ + 4-Methyl-5--2-phosphoethyl-thiazole | cytosol | 2.7.1.50 | CLOPA_RS01040 | -

Genes: CLOPA_RS01045, CLOPA_RS01030, CLOPA_RS11605, CLOPA_RS13285, CLOPA_RS01040